Path2Models BMID000000141906: Pantothenate and CoA biosynthesis
Organism: Aggregatibacter actinomycetemcomitans serotype C (strain D11S-1)
16 reactions and 17 genes.
The model assigns no subsystems; reactions are grouped by the KEGG pathway of their KEGG reaction, so a group may be only a fragment of its pathway. Arrows are two-way because the pipeline did not curate directions.

1. pyruvate:pyruvate acetaldehydetransferase (decarboxylating) (MNXR392_i), EC 2.2.1.6, 4.1.3.18
   H(+) + 2 pyruvate <-> CO(2) + 2-acetyllactate  (intracellular)
   Genes: D11S_0362 or MetaCyc_GJBF_361_MONOMER

2. 2,3-Dihydroxy-3-methylbutanoate:NADP+ oxidoreductase (isomerizing) (MNXR3145_i), EC 1.1.1.86
   H(+) + 2-acetyllactate + NADPH <-> NADP(+) + 2,3-dihydroxy-3-methylbutanoate  (intracellular)
   Genes: D11S_0224 or MetaCyc_GJBF_224_MONOMER

3. 2,3-Dihydroxy-3-methylbutanoate hydro-lyase (MNXR1535_i), EC 4.2.1.9
   2,3-dihydroxy-3-methylbutanoate <-> H2O + 3-methyl-2-oxobutanoate  (intracellular)

4. L-Valine:2-oxoglutarate aminotransferase (MNXR32586_i), EC 2.6.1.42, 2.6.1.6
   3-methyl-2-oxobutanoate + L-glutamate <-> L-valine zwitterion + 2-oxoglutarate  (intracellular)
   Genes: D11S_1112 or D11S_2017 or MetaCyc_GJBF_1111_MONOMER

5. N-[(R)-4'-Phosphopantothenoyl]-L-cysteine carboxy-lyase (MNXR4382_i), EC 4.1.1.36
   H(+) + N-[(R)-4-phosphonatopantothenoyl]-L-cysteinate <-> CO(2) + D-pantetheine 4'-phosphate  (intracellular)
   Genes: D11S_0440 or MetaCyc_GJBF_439_MONOMER

6. ATP:pantothenate 4'-phosphotransferase (MNXR5843_i), EC 2.7.1.33, 2.7.1.34
   H(+) + D-pantetheine 4'-phosphate + ADP <-> pantetheine + ATP  (intracellular)
   Genes: D11S_0722

7. ATP:pantetheine-4'-phosphate adenylyltransferase (MNXR4514_i), EC 2.7.7.3
   H(+) + ATP + D-pantetheine 4'-phosphate <-> diphosphate(3-) + 3'-dephospho-CoA(2-)  (intracellular)
   Genes: D11S_0380 or MetaCyc_GJBF_379_MONOMER

8. ATP:dephospho-CoA 3'-phosphotransferase (MNXR1772_i), EC 2.7.1.24
   H(+) + CoA + ADP <-> ATP + 3'-dephospho-CoA(2-)  (intracellular)
   Genes: D11S_2074 or MetaCyc_GJBF_2071_MONOMER

9. Dephospho-CoA nucleotidohydrolase (MNXR1773_i), EC 3.6.1.9
   H2O + 3'-dephospho-CoA(2-) <-> 2 H(+) + AMP + D-pantetheine 4'-phosphate  (intracellular)
   Genes: D11S_0380

10. [Acyl-carrier-protein] 4'-pantetheine-phosphohydrolase (MNXR35616_i), EC 3.1.4.14
   H2O + holo-[acyl-carrier protein] <-> apo-[acyl-carrier protein] + D-pantetheine 4'-phosphate  (intracellular)

11. CoA:apo-[acyl-carrier-protein] pantetheinephosphotransferase (MNXR35618_i), EC 2.7.8.-, 2.7.8.7
   CoA + apo-[acyl-carrier protein] <-> adenosine 3',5'-bisphosphate + holo-[acyl-carrier protein]  (intracellular)
   Genes: D11S_1501 or MetaCyc_GJBF_1499_MONOMER

12. (R)-4'-Phosphopantothenate:L-cysteine ligase (MNXR4401_i), EC 6.3.2.5
   H(+) + diphosphate(3-) + AMP + N-[(R)-4-phosphonatopantothenoyl]-L-cysteinate <-> ATP + (R)-4'-phosphopantothenate + L-cysteine zwitterion  (intracellular)
   Genes: D11S_0440

13. (R)-4'-Phosphopantothenate:L-cysteine ligase (MNXR4400_i), EC 6.3.2.5
   (R)-4'-phosphopantothenate + L-cysteine zwitterion + CTP(3-) <-> H(+) + diphosphate(3-) + CMP + N-[(R)-4-phosphonatopantothenoyl]-L-cysteinate  (intracellular)
   Genes: D11S_0440 or MetaCyc_GJBF_439_MONOMER

14. ATP:pantothenate 4'-phosphotransferase (MNXR15661_i), EC 2.7.1.33
   H(+) + N-[(R)-4-phosphonatopantothenoyl]-L-cysteinate + ADP <-> ATP + N-[(R)-pantothenoyl]-L-cysteinate  (intracellular)
   Genes: D11S_0722

15. (R)-4-phosphopantoate:beta-alanine ligase (AMP-forming) (MNXR9115_i), EC 6.3.2.36
   H(+) + diphosphate(3-) + AMP + (R)-4'-phosphopantothenate <-> beta-alanine zwitterion + (R)-4-phosphonatopantoate + ATP  (intracellular)
   Genes: MetaCyc_GJBF_439_MONOMER

16. ATP:pantothenate 4'-phosphotransferase (MNXR4362_i), EC 2.7.1.33
   H(+) + (R)-4'-phosphopantothenate + ADP <-> ATP + (R)-pantothenate  (intracellular)
   Genes: D11S_0722 or MetaCyc_GJBF_722_MONOMER

Genes: D11S_1112, D11S_2017, MetaCyc_GJBF_1111_MONOMER, D11S_0362, MetaCyc_GJBF_361_MONOMER, D11S_2074, MetaCyc_GJBF_2071_MONOMER, D11S_0722, D11S_0440, MetaCyc_GJBF_439_MONOMER, MetaCyc_GJBF_722_MONOMER, D11S_0224, MetaCyc_GJBF_224_MONOMER, D11S_0380, MetaCyc_GJBF_379_MONOMER, D11S_1501, MetaCyc_GJBF_1499_MONOMER